Model Exported from COBRA Toolbox (hongzhonglu/yeast_GEM_multi_omics_analysis): Phosphatidylinositol signaling system
Organism: Saccharomyces cerevisiae S288C
4 reactions and 1 gene.

1. 4PP-IP5 pyrophosphorylation to 4,5-PP2-IP4 (r_0074)
   4-diphospho-1D-myo-inositol pentakisphosphate + ATP + H+ → 4,5-bis(diphospho)-1D-myo-inositol tetrakisphosphate + ADP  (cytoplasm)
   Genes: KCS1
   Note: model.S(601,57) curated (PR #222) | model.S(610,57) curated (PR #222)

2. 5-diphosphoinositol-1,2,3,4,6-pentakisphosphate synthase (r_0083)
   ATP + myo-inositol hexakisphosphate → 5-diphospho-1D-myo-inositol pentakisphosphate + ADP  (cytoplasm)
   Genes: KCS1
   Note: model.S(601,66) curated (PR #222)

3. 6PP-IP5 pyrophosphorylation to 5,6-PP2-IP4 (r_0093)
   6-diphospho-1D-myo-inositol pentakisphosphate + ATP + H+ → 5,6-bis(diphospho)-1D-myo-inositol tetrakisphosphate + ADP  (cytoplasm)
   Genes: KCS1
   Note: alternative MetaNetX ID MNXR112453 (PR #220) | alternative KEGG ID R08964 (PR #220) | model.S(601,76) curated (PR #222) | model.S(610,76) curated (PR #222)

4. diphosphoinositol-1,3,4,6-tetrakisphosphate synthase (r_0358)
   ATP + 2 H+ + myo-inositol 1,3,4,5,6-pentakisphosphate + 2 phosphate → 5,6-bis(diphospho)-1D-myo-inositol tetrakisphosphate + ADP + 2 H2O  (cytoplasm)
   Genes: KCS1
   Note: model.S(601,315) curated (PR #222)